Pathway: Carbon fixation pathways in prokaryotes - Mycobacterium sp. MS1601
KEGG pathway myw00720
Organism: Mycobacterium sp. MS1601 (Prokaryotes > Bacteria > Actinomycetota > Mycobacterium)
Derived from the reference map by orthology, which does not show that the pathway is active here.
Class: Metabolism > Energy metabolism

Carbon fixation is an important pathway for autotrophs living in various environments. Plants and cyanobacteria fix CO2 as organic compounds using solar energy mainly by the reductive pentose phosphate cycle (also called Calvin cycle, Calvin-Benson cycle, or Calvin-Benson-Bassham cycle). There are, at least, five additional carbon fixation pathways known to exist in autotrophic bacteria and archaea, which differ in reducing compounds, energy source, and oxygen sensitivity of enzymes. (i) The reductive citric acid cycle (Arnon-Buchanan cycle) is found in microaerophiles and anaerobes, such as green sulfur bacteria. In one complete turn of this cycle, four molecules of CO2 are fixed by the enzymes that are sensitive to oxygen, resulting in the production of one molecule of oxaloacetate, which is itself an intermediate of the cycle. (ii) The reductive acetyl-CoA pathway (Wood-Ljungdahl pathway) is found in strictly anaerobic bacteria and archaea (Proteobacteria, Planctomycetes, Spirochaetes, and Euryarchaeota), some of which are methane-forming. A bifunctional enzyme, carbon monoxide dehydrogenase/acetyl-CoA synthase, catalyzes the reactions from CO2 to CO and from CO2 to a methyl group, and then to generate acetyl-CoA. (iii) The 3-hydroxypropionate bicycle is found in some green non-sulphur bacteria of the family Chloroflexaceae. In one complete turn of this bicycle, three molecules of bicarbonate are converted into one molecule of pyruvate. In addition, this bicycle provides the secondary benefit of useful intermediates for biosynthesis: acetyl-CoA, glyoxylate, and succinyl-CoA. (iv) The hydroxypropionate-hydroxybutyrate cycle is found in aerobic Crenarchaeota, Acidianus, Metallosphaera, and Sulfolobales. Some of the intermediates and the carboxylation reactions are the same as in the 3-hydroxypropionate bicycle. One complete turn of this cycle generates two molecules of acetyl-CoA, one of which is reutilized in the the cycle and the other is removed for cell material biosynthesis. (v) The dicarboxylate-hydroxybutyrate cycle was named after its intermediates: succinate (a kind of dicarboxylate) and hydroxybutyrate. This cycle has been found only in Ignicoccus hospitals, a strictly anaerobic hyperthermophilic archaea. Recent genome study suggests that this cycle may exist in Desulfurococcales (to which Ignicoccus belongs) and Thermoproteales (a taxon close to the origin of archaea). The first half of the cycle, from acetyl-CoA to succinate-CoA, corresponds to the reductive citric acid cycle and the latter half of the cycle, from succinate-CoA to two molecules of acetyl-CoA, corresponds to the hydroxypropionate-hydroxybutyrate cycle.

[Phosphate acetyltransferase-acetate kinase pathway, acetyl-CoA => acetate (module M00579, complete in this genome)]
1. Acetyl-CoA <=> Acetyl phosphate. Acetyl-CoA + Orthophosphate <=> CoA + Acetyl phosphate (R00230, EC 2.3.1.8). Catalysed by phosphate acetyltransferase: BVC93_16900.
2. Acetyl phosphate <=> Acetate. ATP + Acetate <=> ADP + Acetyl phosphate (R00315, EC 2.7.2.1). Catalysed by acetate kinase: BVC93_16905.

[Reductive citrate cycle (Arnon-Buchanan cycle) (module M00173, partly present)]
1. Acetyl-CoA => Pyruvate. 2 Reduced ferredoxin + Acetyl-CoA + CO2 + 2 H+ <=> 2 Oxidized ferredoxin + Pyruvate + CoA (R01196, EC 1.2.7.11). Catalysed by 2-oxoglutarate/2-oxoacid ferredoxin oxidoreductase subunit alpha: BVC93_20840; 2-oxoglutarate/2-oxoacid ferredoxin oxidoreductase subunit beta: BVC93_20845.
2. Pyruvate => Phosphoenolpyruvate. ATP + Pyruvate + H2O <=> AMP + Phosphoenolpyruvate + Orthophosphate (R00199, EC 2.7.9.2). Catalysed by pyruvate, water dikinase: BVC93_25005.
3. Phosphoenolpyruvate => Oxaloacetate. Orthophosphate + Oxaloacetate <=> H2O + Phosphoenolpyruvate + CO2 (R00345, EC 4.1.1.31). Catalysed by phosphoenolpyruvate carboxylase: BVC93_28485.
- Alternative to steps 2-3: Pyruvate => Oxaloacetate. ATP + Pyruvate + HCO3- <=> ADP + Orthophosphate + Oxaloacetate (R00344, EC 6.4.1.1). Catalysed by pyruvate carboxylase: BVC93_30585.
4. Oxaloacetate => (S)-Malate. (S)-Malate + NAD+ <=> Oxaloacetate + NADH + H+ (R00342, EC 1.1.1.37). Catalysed by malate dehydrogenase: BVC93_02405.
5. (S)-Malate <=> Fumarate. (S)-Malate <=> Fumarate + H2O (R01082, EC 4.2.1.2). Catalysed by fumarate hydratase, class II: aspA (BVC93_17830).
6. Fumarate <=> Succinate. Quinone + Succinate <=> Hydroquinone + Fumarate (R02164, EC 1.3.5.1). Catalysed by succinate dehydrogenase iron-sulfur subunit: BVC93_02930, BVC93_15505; succinate dehydrogenase cytochrome b subunit: BVC93_02915; succinate dehydrogenase membrane anchor subunit: BVC93_02920.
7. Succinate => Succinyl-CoA. ATP + Succinate + CoA <=> ADP + Orthophosphate + Succinyl-CoA (R00405, EC 6.2.1.5). Catalysed by succinyl-CoA synthetase alpha subunit: BVC93_06575; succinyl-CoA synthetase beta subunit: BVC93_06580.
8. Succinyl-CoA => 2-Oxoglutarate. 2 Reduced ferredoxin + Succinyl-CoA + CO2 + 2 H+ <=> 2 Oxidized ferredoxin + 2-Oxoglutarate + CoA (R01197, EC 1.2.7.11, 1.2.7.3). Catalysed by 2-oxoglutarate/2-oxoacid ferredoxin oxidoreductase subunit alpha: BVC93_20840; 2-oxoglutarate/2-oxoacid ferredoxin oxidoreductase subunit beta: BVC93_20845.
9. 2-Oxoglutarate => Isocitrate. Isocitrate + NADP+ <=> 2-Oxoglutarate + CO2 + NADPH + H+ (R00267, EC 1.1.1.42). Catalysed by isocitrate dehydrogenase: BVC93_25690.
10. Isocitrate => cis-Aconitate. Reaction R01900. No gene is listed for this step.
11. cis-Aconitate => Citrate. Reaction R01325. No gene is listed for this step.
12. Citrate => (3S)-Citryl-CoA. Reaction R01322. No gene is listed for this step.
13. (3S)-Citryl-CoA => Oxaloacetate + Acetyl-CoA. Reaction R00354. No gene is listed for this step.

[Further reactions]
- Acetyl-CoA => Malonyl-CoA. ATP + Acetyl-CoA + HCO3- <=> ADP + Orthophosphate + Malonyl-CoA (R00742, EC 6.4.1.2). Catalysed by acetyl-CoA carboxylase biotin carboxyl carrier protein: BVC93_02015.
- (S)-Methylmalonyl-CoA => (R)-Methylmalonyl-CoA. (R)-Methylmalonyl-CoA <=> (S)-Methylmalonyl-CoA (R02765, EC 5.1.99.1). Catalysed by methylmalonyl-CoA/ethylmalonyl-CoA epimerase: BVC93_19725.
- (R)-Methylmalonyl-CoA <=> Succinyl-CoA (R00833, EC 5.4.99.2). Catalysed by methylmalonyl-CoA mutase: BVC93_28235, BVC93_28240.
- 2-Methylfumaryl-CoA <=> 3-Methylfumaryl-CoA (R09283, EC 5.4.1.3). Catalysed by 2-methylfumaryl-CoA isomerase: BVC93_14595.
- 3-Methylfumaryl-CoA => (3S)-Citramalyl-CoA. 3-Methylfumaryl-CoA + H2O <=> (3S)-Citramalyl-CoA (R09282, EC 4.2.1.153). Catalysed by 3-methylfumaryl-CoA hydratase: BVC93_14690.
- Succinate semialdehyde => 4-Hydroxybutanoic acid. 4-Hydroxybutanoic acid + NADP+ <=> Succinate semialdehyde + H+ + NADPH (R09281, EC 1.1.1.-). Catalysed by succinate semialdehyde reductase (NADPH): BVC93_20560.
- Acetoacetyl-CoA => Acetyl-CoA. 2 Acetyl-CoA <=> CoA + Acetoacetyl-CoA (R00238, EC 2.3.1.9). Catalysed by acetyl-CoA C-acetyltransferase: BVC93_06555, BVC93_07705, BVC93_08845, BVC93_12630, BVC93_13070, BVC93_15485, BVC93_17705, BVC93_19135, BVC93_19730, BVC93_26450.
- 10-Formyltetrahydrofolate => 5,10-Methenyltetrahydrofolate. 5,10-Methenyltetrahydrofolate + H2O <=> 10-Formyltetrahydrofolate + H+ (R01655, EC 3.5.4.9). Catalysed by methylenetetrahydrofolate dehydrogenase (NADP+) / methenyltetrahydrofolate cyclohydrolase: BVC93_03075.
- 5,10-Methenyltetrahydrofolate => 5,10-Methylenetetrahydrofolate. 5,10-Methylenetetrahydrofolate + NADP+ <=> 5,10-Methenyltetrahydrofolate + NADPH (R01220, EC 1.5.1.5). Catalysed by methylenetetrahydrofolate dehydrogenase (NADP+) / methenyltetrahydrofolate cyclohydrolase: BVC93_03075.
- 5,10-Methylenetetrahydrofolate => 5-Methyltetrahydrofolate. 5-Methyltetrahydrofolate + NAD+ <=> 5,10-Methylenetetrahydrofolate + NADH + H+ (R07168, EC 1.5.1.54). Catalysed by methylenetetrahydrofolate reductase (NADH): BVC93_23245.
- Acetate => Acetyl-CoA. ATP + Acetate + CoA <=> AMP + Diphosphate + Acetyl-CoA (R00235, EC 6.2.1.1). Catalysed by acetyl-CoA synthetase: BVC93_07355, BVC93_09880.

[Compounds on the reference map, across all species]
CO2; Pyruvate; Acetyl-CoA; 2-Oxoglutarate; Acetate; Oxaloacetate; Succinate; Glyoxylate; Formate; Phosphoenolpyruvate; Malonyl-CoA; Succinyl-CoA; Propanoyl-CoA; Tetrahydrofolate; Fumarate; 5,10-Methylenetetrahydrofolate; (S)-Malate; Citrate; 3-Oxopropanoate; Acetyl phosphate; Succinate semialdehyde; 10-Formyltetrahydrofolate; CO; HCO3-; Isocitrate; Acetoacetyl-CoA; cis-Aconitate; 5-Methyltetrahydrofolate; 5,10-Methenyltetrahydrofolate; (3S)-Citryl-CoA; (S)-Methylmalonyl-CoA; Crotonoyl-CoA; Propenoyl-CoA; 4-Hydroxybutanoic acid; (3S)-Citramalyl-CoA; 3-Hydroxypropanoate; (S)-3-Hydroxybutanoyl-CoA; (R)-Methylmalonyl-CoA; L-Malyl-CoA; 3-Hydroxypropionyl-CoA; L-erythro-3-Methylmalyl-CoA; 2-Methylfumaryl-CoA; 4-Hydroxybutyryl-CoA; 3-Methylfumaryl-CoA

[Modules complete in this genome]
- Phosphate acetyltransferase-acetate kinase pathway, acetyl-CoA => acetate (M00579)

[Related pathways]
- Carbon fixation by Calvin cycle
